# Fatty acid metabolism - Tachyglossus aculeatus (Australian echidna) (part 1 of 2)
KEGG pathway tacu01212
Organism: Tachyglossus aculeatus (Australian echidna) (Eukaryotes > Animals > Mammals > Monotremata)
Derived from the reference map by orthology, which does not show that the pathway is active here.
Only part of this genome's gene assignments is listed here.
Class: Pathway map

Fatty acid biosynthesis, elongation (module M00083, complete in this genome)
1. Acetyl-[acyl-carrier protein] + Malonyl-[acyl-carrier protein] => Acetoacetyl-[acp]. Acetyl-[acyl-carrier protein] + Malonyl-[acyl-carrier protein] <=> Acetoacetyl-[acp] + CO2 + Acyl-carrier protein (R04355, EC 2.3.1.179, 2.3.1.85). Catalysed by fatty acid synthase, animal type: FASN (119923465); 3-oxoacyl-[acyl-carrier-protein] synthase II: OXSM (119948935).
2. Acetoacetyl-[acp] => (3R)-3-Hydroxybutanoyl-[acyl-carrier protein]. (3R)-3-Hydroxybutanoyl-[acyl-carrier protein] + NADP+ <=> Acetoacetyl-[acp] + NADPH + H+ (R04533, EC 2.3.1.85, 1.1.1.-). Catalysed by fatty acid synthase, animal type: FASN; carbonyl reductase 4 / 3-oxoacyl-[acyl-carrier protein] reductase beta subunit: CBR4 (119935871).
3. (3R)-3-Hydroxybutanoyl-[acyl-carrier protein] => But-2-enoyl-[acyl-carrier protein]. (3R)-3-Hydroxybutanoyl-[acyl-carrier protein] <=> But-2-enoyl-[acyl-carrier protein] + H2O (R04428, EC 2.3.1.85, 4.2.1.-). Catalysed by fatty acid synthase, animal type: FASN; 3-hydroxyacyl-thioester dehydratase, animal type: HTD2 (119950484).
4. But-2-enoyl-[acyl-carrier protein] => Butyryl-[acp]. Butyryl-[acp] + NADP+ <=> But-2-enoyl-[acyl-carrier protein] + NADPH + H+ (R04430, EC 2.3.1.85, 1.3.1.-). Catalysed by fatty acid synthase, animal type: FASN; mitochondrial enoyl-[acyl-carrier protein] reductase / trans-2-enoyl-CoA reductase: MECR (119938317).
5. Butyryl-[acp] + Malonyl-[acyl-carrier protein] => 3-Oxohexanoyl-[acp]. Butyryl-[acp] + Malonyl-[acyl-carrier protein] <=> 3-Oxohexanoyl-[acp] + CO2 + Acyl-carrier protein (R04952, EC 2.3.1.179, 2.3.1.85). Catalysed by fatty acid synthase, animal type: FASN; 3-oxoacyl-[acyl-carrier-protein] synthase II: OXSM.
6. 3-Oxohexanoyl-[acp] => (3R)-3-Hydroxyhexanoyl-[acyl-carrier protein]. (3R)-3-Hydroxyhexanoyl-[acyl-carrier protein] + NADP+ <=> 3-Oxohexanoyl-[acp] + NADPH + H+ (R04953, EC 2.3.1.85, 1.1.1.-). Catalysed by fatty acid synthase, animal type: FASN; carbonyl reductase 4 / 3-oxoacyl-[acyl-carrier protein] reductase beta subunit: CBR4.
7. (3R)-3-Hydroxyhexanoyl-[acyl-carrier protein] => trans-Hex-2-enoyl-[acp]. (3R)-3-Hydroxyhexanoyl-[acyl-carrier protein] <=> trans-Hex-2-enoyl-[acp] + H2O (R04954, EC 2.3.1.85, 4.2.1.-). Catalysed by fatty acid synthase, animal type: FASN; 3-hydroxyacyl-thioester dehydratase, animal type: HTD2.
8. trans-Hex-2-enoyl-[acp] => Hexanoyl-[acp]. Hexanoyl-[acp] + NADP+ <=> trans-Hex-2-enoyl-[acp] + NADPH + H+ (R04956, EC 2.3.1.85, 1.3.1.-). Catalysed by fatty acid synthase, animal type: FASN; mitochondrial enoyl-[acyl-carrier protein] reductase / trans-2-enoyl-CoA reductase: MECR.
9. Hexanoyl-[acp] + Malonyl-[acyl-carrier protein] => 3-Oxooctanoyl-[acp]. Hexanoyl-[acp] + Malonyl-[acyl-carrier protein] <=> 3-Oxooctanoyl-[acp] + CO2 + Acyl-carrier protein (R04957, EC 2.3.1.179, 2.3.1.85). Catalysed by fatty acid synthase, animal type: FASN; 3-oxoacyl-[acyl-carrier-protein] synthase II: OXSM.
10. 3-Oxooctanoyl-[acp] => (3R)-3-Hydroxyoctanoyl-[acyl-carrier protein]. (3R)-3-Hydroxyoctanoyl-[acyl-carrier protein] + NADP+ <=> 3-Oxooctanoyl-[acp] + NADPH + H+ (R04536, EC 2.3.1.85, 1.1.1.-). Catalysed by fatty acid synthase, animal type: FASN; carbonyl reductase 4 / 3-oxoacyl-[acyl-carrier protein] reductase beta subunit: CBR4.
11. (3R)-3-Hydroxyoctanoyl-[acyl-carrier protein] => trans-Oct-2-enoyl-[acp]. (3R)-3-Hydroxyoctanoyl-[acyl-carrier protein] <=> trans-Oct-2-enoyl-[acp] + H2O (R04537, EC 2.3.1.85, 4.2.1.-). Catalysed by fatty acid synthase, animal type: FASN; 3-hydroxyacyl-thioester dehydratase, animal type: HTD2.
12. trans-Oct-2-enoyl-[acp] => Octanoyl-[acp]. Octanoyl-[acp] + NADP+ <=> trans-Oct-2-enoyl-[acp] + NADPH + H+ (R04959, EC 2.3.1.85, 1.3.1.-). Catalysed by fatty acid synthase, animal type: FASN; mitochondrial enoyl-[acyl-carrier protein] reductase / trans-2-enoyl-CoA reductase: MECR.
13. Octanoyl-[acp] + Malonyl-[acyl-carrier protein] => 3-Oxodecanoyl-[acp]. Octanoyl-[acp] + Malonyl-[acyl-carrier protein] <=> 3-Oxodecanoyl-[acp] + CO2 + Acyl-carrier protein (R04960, EC 2.3.1.179, 2.3.1.85). Catalysed by fatty acid synthase, animal type: FASN; 3-oxoacyl-[acyl-carrier-protein] synthase II: OXSM.
14. 3-Oxodecanoyl-[acp] => (3R)-3-Hydroxydecanoyl-[acyl-carrier protein]. (3R)-3-Hydroxydecanoyl-[acyl-carrier protein] + NADP+ <=> 3-Oxodecanoyl-[acp] + NADPH (R04534, EC 2.3.1.85, 1.1.1.-). Catalysed by fatty acid synthase, animal type: FASN; carbonyl reductase 4 / 3-oxoacyl-[acyl-carrier protein] reductase beta subunit: CBR4.
15. (3R)-3-Hydroxydecanoyl-[acyl-carrier protein] => trans-Dec-2-enoyl-[acp]. (3R)-3-Hydroxydecanoyl-[acyl-carrier protein] <=> trans-Dec-2-enoyl-[acp] + H2O (R04535, EC 2.3.1.85, 4.2.1.-). Catalysed by fatty acid synthase, animal type: FASN; 3-hydroxyacyl-thioester dehydratase, animal type: HTD2.
16. trans-Dec-2-enoyl-[acp] => Decanoyl-[acp]. Decanoyl-[acp] + NADP+ <=> trans-Dec-2-enoyl-[acp] + NADPH + H+ (R04962, EC 2.3.1.85, 1.3.1.-). Catalysed by fatty acid synthase, animal type: FASN; mitochondrial enoyl-[acyl-carrier protein] reductase / trans-2-enoyl-CoA reductase: MECR.
17. Decanoyl-[acp] + Malonyl-[acyl-carrier protein] => 3-Oxododecanoyl-[acp]. Decanoyl-[acp] + Malonyl-[acyl-carrier protein] <=> 3-Oxododecanoyl-[acp] + CO2 + Acyl-carrier protein (R04963, EC 2.3.1.179, 2.3.1.85). Catalysed by fatty acid synthase, animal type: FASN; 3-oxoacyl-[acyl-carrier-protein] synthase II: OXSM.
18. 3-Oxododecanoyl-[acp] => (3R)-3-Hydroxydodecanoyl-[acyl-carrier protein]. (3R)-3-Hydroxydodecanoyl-[acyl-carrier protein] + NADP+ <=> 3-Oxododecanoyl-[acp] + NADPH + H+ (R04964, EC 2.3.1.85, 1.1.1.-). Catalysed by fatty acid synthase, animal type: FASN; carbonyl reductase 4 / 3-oxoacyl-[acyl-carrier protein] reductase beta subunit: CBR4.
19. (3R)-3-Hydroxydodecanoyl-[acyl-carrier protein] => trans-Dodec-2-enoyl-[acp]. (3R)-3-Hydroxydodecanoyl-[acyl-carrier protein] <=> trans-Dodec-2-enoyl-[acp] + H2O (R04965, EC 2.3.1.85, 4.2.1.-). Catalysed by fatty acid synthase, animal type: FASN; 3-hydroxyacyl-thioester dehydratase, animal type: HTD2.
20. trans-Dodec-2-enoyl-[acp] => Dodecanoyl-[acyl-carrier protein]. Dodecanoyl-[acyl-carrier protein] + NADP+ <=> trans-Dodec-2-enoyl-[acp] + NADPH + H+ (R04725, EC 2.3.1.85, 1.3.1.-). Catalysed by fatty acid synthase, animal type: FASN; mitochondrial enoyl-[acyl-carrier protein] reductase / trans-2-enoyl-CoA reductase: MECR.
21. Dodecanoyl-[acyl-carrier protein] + Malonyl-[acyl-carrier protein] => 3-Oxotetradecanoyl-[acp]. Dodecanoyl-[acyl-carrier protein] + Malonyl-[acyl-carrier protein] <=> 3-Oxotetradecanoyl-[acp] + CO2 + Acyl-carrier protein (R04726, EC 2.3.1.179, 2.3.1.85). Catalysed by fatty acid synthase, animal type: FASN; 3-oxoacyl-[acyl-carrier-protein] synthase II: OXSM.
22. 3-Oxotetradecanoyl-[acp] => (3R)-3-Hydroxytetradecanoyl-[acyl-carrier protein]. (3R)-3-Hydroxytetradecanoyl-[acyl-carrier protein] + NADP+ <=> 3-Oxotetradecanoyl-[acp] + NADPH + H+ (R04566, EC 2.3.1.85, 1.1.1.-). Catalysed by fatty acid synthase, animal type: FASN; carbonyl reductase 4 / 3-oxoacyl-[acyl-carrier protein] reductase beta subunit: CBR4.
23. (3R)-3-Hydroxytetradecanoyl-[acyl-carrier protein] => trans-Tetradec-2-enoyl-[acp]. (3R)-3-Hydroxytetradecanoyl-[acyl-carrier protein] <=> trans-Tetradec-2-enoyl-[acp] + H2O (R04568, EC 2.3.1.85, 4.2.1.-). Catalysed by fatty acid synthase, animal type: FASN; 3-hydroxyacyl-thioester dehydratase, animal type: HTD2.
24. trans-Tetradec-2-enoyl-[acp] => Tetradecanoyl-[acp]. Tetradecanoyl-[acp] + NADP+ <=> trans-Tetradec-2-enoyl-[acp] + NADPH + H+ (R04967, EC 2.3.1.85, 1.3.1.-). Catalysed by fatty acid synthase, animal type: FASN; mitochondrial enoyl-[acyl-carrier protein] reductase / trans-2-enoyl-CoA reductase: MECR.
25. Tetradecanoyl-[acp] + Malonyl-[acyl-carrier protein] => 3-Oxohexadecanoyl-[acp]. Tetradecanoyl-[acp] + Malonyl-[acyl-carrier protein] <=> 3-Oxohexadecanoyl-[acp] + CO2 + Acyl-carrier protein (R04968, EC 2.3.1.179, 2.3.1.85). Catalysed by fatty acid synthase, animal type: FASN; 3-oxoacyl-[acyl-carrier-protein] synthase II: OXSM.
26. 3-Oxohexadecanoyl-[acp] => (3R)-3-Hydroxypalmitoyl-[acyl-carrier protein]. (3R)-3-Hydroxypalmitoyl-[acyl-carrier protein] + NADP+ <=> 3-Oxohexadecanoyl-[acp] + NADPH + H+ (R04543, EC 2.3.1.85, 1.1.1.-). Catalysed by fatty acid synthase, animal type: FASN; carbonyl reductase 4 / 3-oxoacyl-[acyl-carrier protein] reductase beta subunit: CBR4.
27. (3R)-3-Hydroxypalmitoyl-[acyl-carrier protein] => trans-Hexadec-2-enoyl-[acp]. (3R)-3-Hydroxypalmitoyl-[acyl-carrier protein] <=> trans-Hexadec-2-enoyl-[acp] + H2O (R04544, EC 2.3.1.85, 4.2.1.-). Catalysed by fatty acid synthase, animal type: FASN; 3-hydroxyacyl-thioester dehydratase, animal type: HTD2.
28. trans-Hexadec-2-enoyl-[acp] => Hexadecanoyl-[acp]. Hexadecanoyl-[acp] + NADP+ <=> trans-Hexadec-2-enoyl-[acp] + NADPH + H+ (R04970, EC 2.3.1.85, 1.3.1.-). Catalysed by fatty acid synthase, animal type: FASN; mitochondrial enoyl-[acyl-carrier protein] reductase / trans-2-enoyl-CoA reductase: MECR.

beta-Oxidation (module M00087, complete in this genome)
1. Palmitoyl-CoA => trans-Hexadec-2-enoyl-CoA. Palmitoyl-CoA + FAD <=> trans-Hexadec-2-enoyl-CoA + FADH2 (R01279, EC 1.3.3.6, 1.3.8.7, 1.3.8.8, 1.3.8.9). Catalysed by acyl-CoA oxidase: ACOX1 (119922073), ACOX3 (119927255); acyl-CoA dehydrogenase: ACADM (119927245); long-chain-acyl-CoA dehydrogenase: ACADL (119945385); very long chain acyl-CoA dehydrogenase: ACADVL (119947034).
2. trans-Hexadec-2-enoyl-CoA <=> (S)-3-Hydroxyhexadecanoyl-CoA. (S)-3-Hydroxyhexadecanoyl-CoA <=> trans-Hexadec-2-enoyl-CoA + H2O (R04738, EC 4.2.1.17). Catalysed by enoyl-CoA hydratase: ECHS1 (119925727); enoyl-CoA hydratase / 3-hydroxyacyl-CoA dehydrogenase / 3,2-trans-enoyl-CoA isomerase: EHHADH (119926025); enoyl-CoA hydratase / long-chain 3-hydroxyacyl-CoA dehydrogenase: HADHA (119932326).
3. (S)-3-Hydroxyhexadecanoyl-CoA <=> 3-Oxopalmitoyl-CoA. (S)-3-Hydroxyhexadecanoyl-CoA + NAD+ <=> 3-Oxopalmitoyl-CoA + NADH + H+ (R04737, EC 1.1.1.211, 1.1.1.35). Catalysed by 3-hydroxyacyl-CoA dehydrogenase: HADH (119935704); enoyl-CoA hydratase / 3-hydroxyacyl-CoA dehydrogenase / 3,2-trans-enoyl-CoA isomerase: EHHADH; enoyl-CoA hydratase / long-chain 3-hydroxyacyl-CoA dehydrogenase: HADHA.
4. 3-Oxopalmitoyl-CoA <=> Tetradecanoyl-CoA + Acetyl-CoA. Tetradecanoyl-CoA + Acetyl-CoA <=> CoA + 3-Oxopalmitoyl-CoA (R03991, EC 2.3.1.16). Catalysed by acetyl-CoA acyltransferase 2: ACAA2 (119925500); acetyl-CoA acyltransferase: HADHB (119932313); acetyl-CoA acyltransferase 1: ACAA1 (119936111).
5. Tetradecanoyl-CoA => trans-Tetradec-2-enoyl-CoA. Tetradecanoyl-CoA + FAD <=> trans-Tetradec-2-enoyl-CoA + FADH2 (R03990, EC 1.3.3.6, 1.3.8.7, 1.3.8.8, 1.3.8.9). Catalysed by acyl-CoA oxidase: ACOX1, ACOX3; acyl-CoA dehydrogenase: ACADM; long-chain-acyl-CoA dehydrogenase: ACADL; very long chain acyl-CoA dehydrogenase: ACADVL.
6. trans-Tetradec-2-enoyl-CoA <=> (S)-3-Hydroxytetradecanoyl-CoA. (S)-3-Hydroxytetradecanoyl-CoA <=> trans-Tetradec-2-enoyl-CoA + H2O (R04740, EC 4.2.1.17). Catalysed by enoyl-CoA hydratase: ECHS1; enoyl-CoA hydratase / 3-hydroxyacyl-CoA dehydrogenase / 3,2-trans-enoyl-CoA isomerase: EHHADH; enoyl-CoA hydratase / long-chain 3-hydroxyacyl-CoA dehydrogenase: HADHA.
7. (S)-3-Hydroxytetradecanoyl-CoA <=> 3-Oxotetradecanoyl-CoA. (S)-3-Hydroxytetradecanoyl-CoA + NAD+ <=> 3-Oxotetradecanoyl-CoA + NADH (R04739, EC 1.1.1.211, 1.1.1.35). Catalysed by 3-hydroxyacyl-CoA dehydrogenase: HADH; enoyl-CoA hydratase / 3-hydroxyacyl-CoA dehydrogenase / 3,2-trans-enoyl-CoA isomerase: EHHADH; enoyl-CoA hydratase / long-chain 3-hydroxyacyl-CoA dehydrogenase: HADHA.
8. 3-Oxotetradecanoyl-CoA <=> Lauroyl-CoA + Acetyl-CoA. Lauroyl-CoA + Acetyl-CoA <=> CoA + 3-Oxotetradecanoyl-CoA (R03858, EC 2.3.1.16). Catalysed by acetyl-CoA acyltransferase 2: ACAA2; acetyl-CoA acyltransferase: HADHB; acetyl-CoA acyltransferase 1: ACAA1.
9. Lauroyl-CoA => 2-trans-Dodecenoyl-CoA. Lauroyl-CoA + FAD <=> 2-trans-Dodecenoyl-CoA + FADH2 (R03857, EC 1.3.3.6, 1.3.8.7, 1.3.8.8). Catalysed by acyl-CoA oxidase: ACOX1, ACOX3; acyl-CoA dehydrogenase: ACADM; long-chain-acyl-CoA dehydrogenase: ACADL.
10. 2-trans-Dodecenoyl-CoA <=> (S)-3-Hydroxydodecanoyl-CoA. (S)-3-Hydroxydodecanoyl-CoA <=> 2-trans-Dodecenoyl-CoA + H2O (R04170, EC 4.2.1.17). Catalysed by enoyl-CoA hydratase: ECHS1; enoyl-CoA hydratase / 3-hydroxyacyl-CoA dehydrogenase / 3,2-trans-enoyl-CoA isomerase: EHHADH; enoyl-CoA hydratase / long-chain 3-hydroxyacyl-CoA dehydrogenase: HADHA.
11. (S)-3-Hydroxydodecanoyl-CoA <=> 3-Oxododecanoyl-CoA. (S)-3-Hydroxydodecanoyl-CoA + NAD+ <=> 3-Oxododecanoyl-CoA + NADH + H+ (R04741, EC 1.1.1.211, 1.1.1.35). Catalysed by 3-hydroxyacyl-CoA dehydrogenase: HADH; enoyl-CoA hydratase / 3-hydroxyacyl-CoA dehydrogenase / 3,2-trans-enoyl-CoA isomerase: EHHADH; enoyl-CoA hydratase / long-chain 3-hydroxyacyl-CoA dehydrogenase: HADHA.
12. 3-Oxododecanoyl-CoA <=> Decanoyl-CoA + Acetyl-CoA. Decanoyl-CoA + Acetyl-CoA <=> CoA + 3-Oxododecanoyl-CoA (R04742, EC 2.3.1.16). Catalysed by acetyl-CoA acyltransferase 2: ACAA2; acetyl-CoA acyltransferase: HADHB; acetyl-CoA acyltransferase 1: ACAA1.
13. Decanoyl-CoA => trans-Dec-2-enoyl-CoA. Decanoyl-CoA + FAD <=> trans-Dec-2-enoyl-CoA + FADH2 (R04754, EC 1.3.3.6, 1.3.8.7, 1.3.8.8). Catalysed by acyl-CoA oxidase: ACOX1, ACOX3; acyl-CoA dehydrogenase: ACADM; long-chain-acyl-CoA dehydrogenase: ACADL.
14. trans-Dec-2-enoyl-CoA <=> (S)-Hydroxydecanoyl-CoA. (S)-Hydroxydecanoyl-CoA <=> trans-Dec-2-enoyl-CoA + H2O (R04744, EC 4.2.1.17). Catalysed by enoyl-CoA hydratase: ECHS1; enoyl-CoA hydratase / 3-hydroxyacyl-CoA dehydrogenase / 3,2-trans-enoyl-CoA isomerase: EHHADH; enoyl-CoA hydratase / long-chain 3-hydroxyacyl-CoA dehydrogenase: HADHA.
15. (S)-Hydroxydecanoyl-CoA <=> 3-Oxodecanoyl-CoA. (S)-Hydroxydecanoyl-CoA + NAD+ <=> 3-Oxodecanoyl-CoA + NADH + H+ (R04743, EC 1.1.1.211, 1.1.1.35). Catalysed by 3-hydroxyacyl-CoA dehydrogenase: HADH; enoyl-CoA hydratase / 3-hydroxyacyl-CoA dehydrogenase / 3,2-trans-enoyl-CoA isomerase: EHHADH; enoyl-CoA hydratase / long-chain 3-hydroxyacyl-CoA dehydrogenase: HADHA.
16. 3-Oxodecanoyl-CoA <=> Octanoyl-CoA + Acetyl-CoA. Octanoyl-CoA + Acetyl-CoA <=> CoA + 3-Oxodecanoyl-CoA (R03778, EC 2.3.1.16). Catalysed by acetyl-CoA acyltransferase 2: ACAA2; acetyl-CoA acyltransferase: HADHB; acetyl-CoA acyltransferase 1: ACAA1.
17. Octanoyl-CoA => trans-Oct-2-enoyl-CoA. Octanoyl-CoA + FAD <=> trans-Oct-2-enoyl-CoA + FADH2 (R03777, EC 1.3.3.6, 1.3.8.7, 1.3.8.8). Catalysed by acyl-CoA oxidase: ACOX1, ACOX3; acyl-CoA dehydrogenase: ACADM; long-chain-acyl-CoA dehydrogenase: ACADL.
18. trans-Oct-2-enoyl-CoA <=> (S)-3-Hydroxyoctanoyl-CoA. (S)-3-Hydroxyoctanoyl-CoA <=> trans-Oct-2-enoyl-CoA + H2O (R04746, EC 4.2.1.17). Catalysed by enoyl-CoA hydratase: ECHS1; enoyl-CoA hydratase / 3-hydroxyacyl-CoA dehydrogenase / 3,2-trans-enoyl-CoA isomerase: EHHADH; enoyl-CoA hydratase / long-chain 3-hydroxyacyl-CoA dehydrogenase: HADHA.
19. (S)-3-Hydroxyoctanoyl-CoA <=> 3-Oxooctanoyl-CoA. (S)-3-Hydroxyoctanoyl-CoA + NAD+ <=> 3-Oxooctanoyl-CoA + NADH + H+ (R04745, EC 1.1.1.211, 1.1.1.35). Catalysed by 3-hydroxyacyl-CoA dehydrogenase: HADH; enoyl-CoA hydratase / 3-hydroxyacyl-CoA dehydrogenase / 3,2-trans-enoyl-CoA isomerase: EHHADH; enoyl-CoA hydratase / long-chain 3-hydroxyacyl-CoA dehydrogenase: HADHA.
20. 3-Oxooctanoyl-CoA <=> Hexanoyl-CoA + Acetyl-CoA. Hexanoyl-CoA + Acetyl-CoA <=> CoA + 3-Oxooctanoyl-CoA (R04747, EC 2.3.1.16). Catalysed by acetyl-CoA acyltransferase 2: ACAA2; acetyl-CoA acyltransferase: HADHB; acetyl-CoA acyltransferase 1: ACAA1.
21. Hexanoyl-CoA => trans-Hex-2-enoyl-CoA. Hexanoyl-CoA + FAD <=> trans-Hex-2-enoyl-CoA + FADH2 (R04751, EC 1.3.3.6, 1.3.8.1, 1.3.8.5, 1.3.8.7, 1.3.8.8). Catalysed by acyl-CoA oxidase: ACOX1, ACOX3; butyryl-CoA dehydrogenase: ACADS (119942723); acyl-CoA dehydrogenase: ACADM; long-chain-acyl-CoA dehydrogenase: ACADL; short-chain 2-methylacyl-CoA dehydrogenase: ACADSB (119938104).
22. trans-Hex-2-enoyl-CoA <=> (S)-Hydroxyhexanoyl-CoA. (S)-Hydroxyhexanoyl-CoA <=> trans-Hex-2-enoyl-CoA + H2O (R04749, EC 4.2.1.17). Catalysed by enoyl-CoA hydratase: ECHS1; enoyl-CoA hydratase / 3-hydroxyacyl-CoA dehydrogenase / 3,2-trans-enoyl-CoA isomerase: EHHADH; enoyl-CoA hydratase / long-chain 3-hydroxyacyl-CoA dehydrogenase: HADHA.
23. (S)-Hydroxyhexanoyl-CoA <=> 3-Oxohexanoyl-CoA. (S)-Hydroxyhexanoyl-CoA + NAD+ <=> 3-Oxohexanoyl-CoA + NADH + H+ (R04748, EC 1.1.1.211, 1.1.1.35). Catalysed by 3-hydroxyacyl-CoA dehydrogenase: HADH; enoyl-CoA hydratase / 3-hydroxyacyl-CoA dehydrogenase / 3,2-trans-enoyl-CoA isomerase: EHHADH; enoyl-CoA hydratase / long-chain 3-hydroxyacyl-CoA dehydrogenase: HADHA.
24. 3-Oxohexanoyl-CoA <=> Butanoyl-CoA + Acetyl-CoA. Acetyl-CoA + Butanoyl-CoA <=> CoA + 3-Oxohexanoyl-CoA (R01177, EC 2.3.1.16, 2.3.1.9). Catalysed by acetyl-CoA C-acetyltransferase: ACAT1 (119941201), ACAT2 (119945210); acetyl-CoA acyltransferase 2: ACAA2; acetyl-CoA acyltransferase: HADHB; acetyl-CoA acyltransferase 1: ACAA1.
